One subsystem of 2676754.3 (emmamglass/bacterialvaginosis_interactions), a genome-scale metabolic model of Bifidobacteriaceae bacterium NR002: 33 reactions and 5 genes.
The model file names no subsystems; reactions are grouped by the subsystem or pathway that their identifiers have in BiGG, VMH, KEGG or MetaCyc, so a group may be only a fragment of its pathway.
The model names genes by KEGG entries, such as gva:HMPREF0424_1197. These are probably homologs, not this organism's own genes.

1. 3-Oxo-Dodecanoyl-[Acyl-Carrier Protein] Reductase, EC 1.1.1.100, 2.3.1.85, 2.3.1.86
   D-3-Hydroxydodecanoyl-[acp] + NADP ⇌ 3-oxododecanoyl-acp + NADPH  (cytosol)
   Genes: gva:HMPREF0424_1197

2. 3-oxo-dodecanoyl-[acyl-carrier protein] synthase, EC 2.3.1.179, 2.3.1.180, 2.3.1.41
   Decanoyl-ACP + Malonyl-acyl-carrierprotein- ⇌ CO2 + 3-oxododecanoyl-acp + ACP  (cytosol)
   Genes: gva:HMPREF0424_1197

3. 3-oxoacyl-[acyl-carrier-protein] synthase, EC 2.3.1.179, 2.3.1.180, 2.3.1.41
   Myristoyl-ACP + Malonyl-acyl-carrierprotein- ⇌ CO2 + 3-oxohexadecanoyl-acp + ACP  (cytosol)
   Genes: gva:HMPREF0424_1197

4. (3R)-3-Hydroxypalmitoyl-[acyl-carrier-protein]:NADP+ oxidoreductase, EC 1.1.1.100, 2.3.1.85, 2.3.1.86
   R-3-hydroxypalmitoyl-acyl-carrierprotein- + NADP + 2 H+ ⇌ NADPH + 3-oxohexadecanoyl-acp  (cytosol)
   Genes: gva:HMPREF0424_1197

5. Acetoacetyl-[Acyl-Carrier Protein] Synthase, EC 2.3.1.179, 2.3.1.180, 2.3.1.41
   Acetyl-ACP + Malonyl-acyl-carrierprotein- ⇌ Acetoacetyl-ACP + CO2 + ACP  (cytosol)
   Genes: gva:HMPREF0424_1197

6. (3R)-3-Hydroxybutanoyl-[acyl-carrier protein]:NADP+ oxidoreductase, EC 1.1.1.100, 2.3.1.85, 2.3.1.86
   (R)-3-Hydroxybutanoyl-[acyl-carrier protein] + NADP ⇌ NADPH + Acetoacetyl-ACP  (cytosol)
   Genes: gva:HMPREF0424_1197

7. 3-Oxoacyl-[Acyl-Carrier-Protein] Synthase Homolog, EC 2.3.1.-, 2.3.1.179, 2.3.1.41
   hexadecanoyl-acp + H+ + Malonyl-acyl-carrierprotein- ⇌ 3-Oxostearoyl-[acp] + CO2 + ACP  (cytosol)
   Genes: gva:HMPREF0424_1197

8. Beta-Ketoacyl-Acp Synthetase, EC 2.3.1.179, 2.3.1.180, 2.3.1.41
   Dodecanoyl-ACP + Malonyl-acyl-carrierprotein- ⇌ CO2 + 3-oxotetradecanoyl-acp + ACP  (cytosol)
   Genes: gva:HMPREF0424_1197

9. 3-Oxo-Meristoyl-[Acyl-Carrier Protein] Reductase, EC 1.1.1.100, 2.3.1.85, 2.3.1.86
   HMA + NADP ⇌ 3-oxotetradecanoyl-acp + NADPH  (cytosol)
   Genes: gva:HMPREF0424_1197

10. FabD, EC 2.3.1.39, 2.3.1.85, 2.3.1.86
   Malonyl-CoA + H+ + ACP ⇌ CoA + Malonyl-acyl-carrierprotein-  (cytosol)
   Genes: gva:HMPREF0424_1197

11. 3-oxo-decanoyl-[acyl-carrier protein] synthase, EC 2.3.1.179, 2.3.1.180, 2.3.1.41
   Octanoyl-ACP + Malonyl-acyl-carrierprotein- ⇌ 3-oxodecanoyl-acp + CO2 + ACP  (cytosol)
   Genes: gva:HMPREF0424_1197

12. (3R)-3-Hydroxydecanoyl-[acyl-carrier-protein]:NADP+ oxidoreductase, EC 1.1.1.100, 2.3.1.85, 2.3.1.86
   (R)-3-Hydroxydecanoyl-[acyl-carrier protein] + NADP ⇌ NADPH + H+ + 3-oxodecanoyl-acp  (cytosol)
   Genes: gva:HMPREF0424_1197

13. 3-oxoacyl-[acyl-carrier-protein] synthase III, beta-ketoacyl-ACP synthase III / 3-ketoacyl-acyl carrier protein synthase III (KAS III), EC 2.3.1.179, 2.3.1.180, 2.3.1.38
   Acetyl-CoA + ACP ⇌ CoA + Acetyl-ACP  (cytosol)
   Genes: gva:HMPREF0424_1197

14. 3-oxo-hexanoyl-[acyl-carrier protein] synthase, EC 2.3.1.179, 2.3.1.180, 2.3.1.41
   Butyryl-ACP + Malonyl-acyl-carrierprotein- ⇌ 3-Oxohexanoyl-[acp] + CO2 + ACP  (cytosol)
   Genes: gva:HMPREF0424_1197

15. 3-Hydroxyhexanoyl-[Acyl-Carrier Protein] Reductase, EC 1.1.1.100, 2.3.1.85, 2.3.1.86
   NADP + D-3-Hydroxyhexanoyl-[acp] ⇌ NADPH + 3-Oxohexanoyl-[acp]  (cytosol)
   Genes: gva:HMPREF0424_1197

16. 3-oxo-octanoyl-[acyl-carrier protein] synthase, EC 2.3.1.179, 2.3.1.180, 2.3.1.41
   H+ + Hexanoyl-ACP + Malonyl-acyl-carrierprotein- ⇌ CO2 + 3-oxooctanoyl-acp + ACP  (cytosol)
   Genes: gva:HMPREF0424_1197

17. (3R)-3-Hydroxyoctanoyl-[acyl-carrier-protein]:NADP+ oxidoreductase, EC 1.1.1.100, 2.3.1.85, 2.3.1.86
   (R)-3-Hydroxyoctanoyl-[acyl-carrier protein] + NADP ⇌ 3-oxooctanoyl-acp + NADPH + H+  (cytosol)
   Genes: gva:HMPREF0424_1197

18. Trans Dodec-2-Enoyl-[Acp] Reductase, EC 1.3.1.9, 2.3.1.86
   Dodecanoyl-ACP + NAD ⇌ (2E)-Dodecenoyl-[acp] + NADH + 2 H+  (cytosol)
   Genes: gva:HMPREF0424_1197

19. Fatty-Acid Synthase, EC 2.3.1.85, 2.3.1.86, 4.2.1.58
   D-3-Hydroxydodecanoyl-[acp] ⇌ H2O + (2E)-Dodecenoyl-[acp]  (cytosol)
   Genes: gva:HMPREF0424_1197

20. 2enoyl-acp reductase (c10:0), EC 1.3.1.9, 2.3.1.86
   Decanoyl-ACP + NAD ⇌ (2E)-Decenoyl-[acp] + NADH + 2 H+  (cytosol)
   Genes: gva:HMPREF0424_1197

21. Fatty-Acid Synthase, EC 2.3.1.85, 2.3.1.86, 4.2.1.58
   (R)-3-Hydroxydecanoyl-[acyl-carrier protein] ⇌ H2O + H+ + (2E)-Decenoyl-[acp]  (cytosol)
   Genes: gva:HMPREF0424_1197

22. Fatty-Acid Synthase, EC 2.3.1.85, 2.3.1.86, 4.2.1.58
   (R)-3-Hydroxyoctanoyl-[acyl-carrier protein] ⇌ (2E)-Octenoyl-[acp] + H2O  (cytosol)
   Genes: gva:HMPREF0424_1197

23. Trans Oct-2-Enoyl-[Acp] Reductase, EC 1.3.1.9, 2.3.1.86
   Octanoyl-ACP + NAD ⇌ NADH + H+ + (2E)-Octenoyl-[acp]  (cytosol)
   Genes: gva:HMPREF0424_1197

24. Fatty-Acid Synthase, EC 2.3.1.85, 2.3.1.86, 4.2.1.59
   HMA ⇌ (2E)-Tetradecenoyl-[acp] + H2O  (cytosol)
   Genes: gva:HMPREF0424_1197

25. C-acyltransferase(decarboxylating, oxoacyl- and enoyl-reducing), EC 1.3.1.9, 2.3.1.86
   NAD + Myristoyl-ACP ⇌ NADH + 2 H+ + (2E)-Tetradecenoyl-[acp]  (cytosol)
   Genes: gva:HMPREF0424_1197

26. 2enoyl-acp reductase (c16:0), EC 1.3.1.9, 2.3.1.86
   NAD + hexadecanoyl-acp ⇌ (2E)-Hexadecenoyl-[acp] + NADH + H+  (cytosol)
   Genes: gva:HMPREF0424_1197

27. Fatty-Acid Synthase, EC 2.3.1.85, 2.3.1.86, 4.2.1.61
   2 H+ + R-3-hydroxypalmitoyl-acyl-carrierprotein- ⇌ H2O + (2E)-Hexadecenoyl-[acp]  (cytosol)
   Genes: gva:HMPREF0424_1197

28. Trans Hex-2-Enoyl-[Acp]-Reductase, EC 1.3.1.9, 2.3.1.86
   Hexanoyl-ACP + NAD ⇌ (2E)-Hexenoyl-[acp] + NADH + H+  (cytosol)
   Genes: gva:HMPREF0424_1197

29. Fatty-Acid Synthase, EC 2.3.1.85, 2.3.1.86, 4.2.1.58
   D-3-Hydroxyhexanoyl-[acp] ⇌ H2O + (2E)-Hexenoyl-[acp]  (cytosol)
   Genes: gva:HMPREF0424_1197

30. 2enoyl-acp reductase (c4:0), EC 1.3.1.9, 2.3.1.86
   Butyryl-ACP + NAD ⇌ But-2-enoyl-[acyl-carrier protein] + NADH + 2 H+  (cytosol)
   Genes: gva:HMPREF0424_1197

31. Crotonoyl-[Acyl-Carrier-Protein] Hydratase, EC 4.2.1.58
   (R)-3-Hydroxybutanoyl-[acyl-carrier protein] ⇌ H2O + But-2-enoyl-[acyl-carrier protein]  (cytosol)
   Genes: gva:HMPREF0424_1197

32. ACCOACr, EC 6.4.1.2
   ATP + Acetyl-CoA + H2CO3 → ADP + Phosphate + H+ + Malonyl-CoA  (cytosol)
   Genes: gva:HMPREF0424_1199

33. Acyl-Coenzyme A Ligase, EC 6.2.1.3
   Palmitate + ATP + CoA → Palmitoyl-CoA + PPi + AMP + H+  (cytosol)
   Genes: gva:HMPREF0424_0949 or gva:HMPREF0424_0812 or gva:HMPREF0424_0860

Genes: gva:HMPREF0424_1197, gva:HMPREF0424_1199, gva:HMPREF0424_0949, gva:HMPREF0424_0812, gva:HMPREF0424_0860

Subsystem: Fatty acid biosynthesis